Homologous recombination - Bacillus subtilis PY79
KEGG pathway bsp03440
Organism: Bacillus subtilis PY79 (Prokaryotes > Bacteria > Bacilli > Bacillus)
Genes are placed on KEGG's reference pathway by orthology. The organism may not use every step.
Only part of this genome's gene assignments is listed here.
Class: Genetic Information Processing > Replication and repair

Genes:
- U712_08755: Polyribonucleotide nucleotidyltransferase [K00962; EC 2.7.7.8]
- U712_20490: Replicative DNA helicase [K02314; EC 5.6.2.3]
- U712_12325: DNA primase [K02316; EC 2.7.7.101]
- U712_14395: DNA polymerase I [K02335; EC 2.7.7.7]
- U712_14480: DNA polymerase III subunit alpha [K02337; EC 2.7.7.7]
- U712_00010: DNA polymerase III subunit beta [K02338; EC 2.7.7.7]
- U712_12505: Uncharacterized protein yqeN [K02340; EC 2.7.7.7]
- U712_00160: DNA polymerase III subunit delta' [K02341; EC 2.7.7.7]
- U712_00100: DNA polymerase III subunit gamma/tau [K02343; EC 2.7.7.7]
- U712_05445: Nuclease sbcCD subunit C [K03546]
- U712_13660: Holliday junction ATP-dependent DNA helicase ruvA [K03550]
- U712_13655: Holliday junction ATP-dependent DNA helicase ruvB [K03551; EC 5.6.2.4]
- U712_13520: Uncharacterized protein yrrC [K03581; EC 3.1.11.5]
- U712_10125: putative ATP-dependent DNA helicase recQ [K03654; EC 5.6.2.4]
- U712_11175: putative ATP-dependent DNA helicase recS [K03654; EC 5.6.2.4]
- U712_08345: ATP-dependent DNA helicase recG [K03655; EC 5.6.2.4]
- U712_03345: ATP-dependent DNA helicase pcrA [K03657; EC 5.6.2.4]
- U712_06100: Putative ATP-dependent DNA helicase yjcD [K03657; EC 5.6.2.4]
- U712_16740: Helicase IV [K03657; EC 5.6.2.4]
- U712_08705: DNA polymerase III polC-type [K03763; EC 2.7.7.7]
- U712_08270: Primosomal protein N' [K04066; EC 5.6.2.4]
- U712_05435: ATP-dependent helicase/nuclease subunit A [K16898; EC 5.6.2.4, 3.1.-.-]
- U712_05430: ATP-dependent helicase/deoxyribonuclease subunit B [K16899; EC 5.6.2.4, 3.1.-.-]
